Lysine biosynthesis in Streptococcus pyogenes M1 GAS
Subsystem of Path2Models BMID000000140945, a genome-scale metabolic model of Streptococcus pyogenes M1 GAS. It holds 2 reactions and 5 genes.
The model assigns no subsystems; reactions are grouped by the KEGG pathway of their KEGG reaction, so a group may be only a fragment of its pathway. Arrows are two-way because the pipeline did not curate directions.

1. UDP-N-acetylmuramoyl-L-alanyl-D-glutamyl-meso-2,6-diaminoheptanedioate:D-alanyl-D-alanine ligase(ADP-forming) (MNXR5251_i), EC 6.3.2.10, 6.3.2.15
   H(+) + UDP-N-acetylmuramoyl-L-alanyl-D-glutamyl-6-carboxy-L-lysyl-D-alanyl-D-alanine + ADP + phosphate <-> UDP-N-acetylmuramoyl-L-alanyl-D-gamma-glutamyl-meso-2,6-diaminoheptanedioate(4-) + ATP + D-alanyl-D-alanine  (intracellular)
   Genes: SPy_1420 or MetaCyc_GJ81_1167_MONOMER

2. UDP-N-acetylmuramoyl-L-alanyl-D-glutamate:(L)-meso-2,6-diaminoheptanedioate gamma-ligase (ADP-forming) (MNXR5186_i), EC 6.3.2.13
   H(+) + UDP-N-acetylmuramoyl-L-alanyl-D-gamma-glutamyl-meso-2,6-diaminoheptanedioate(4-) + ADP + phosphate <-> ATP + meso-2,6-diaminopimelic acid dizwitterion + UDP-N-acetylmuramoyl-L-alanyl-D-glutamate(4-)  (intracellular)
   Genes: SPy_1035 or MetaCyc_GJ81_854_MONOMER or MetaCyc_GJ81_341_MONOMER